A KEGG organism pathway
Organism: Pseudomonas syringae pv. tagetis (Prokaryotes > Bacteria > other Gammaproteobacteria > Pseudomonas)
The steps and any description are KEGG's general ones. This genome's genes are matched to them by orthology.

## Reactions
1-Hydroxymethylnaphthalene => 1-Naphthaldehyde. 1-Hydroxymethylnaphthalene + NAD+ <=> 1-Naphthaldehyde + NADH + H+ (R06917, EC 1.1.1.1). Catalysed by S-(hydroxymethyl)glutathione dehydrogenase / alcohol dehydrogenase: MME58_06840; alcohol dehydrogenase: yiaY (MME58_20415).
(2-Naphthyl)methanol => 2-Naphthaldehyde. (2-Naphthyl)methanol + NAD+ <=> 2-Naphthaldehyde + NADH + H+ (R06927, EC 1.1.1.1). Catalysed by S-(hydroxymethyl)glutathione dehydrogenase / alcohol dehydrogenase: MME58_06840; alcohol dehydrogenase: yiaY.

The pathway described above: Naphthalene degradation - Pseudomonas syringae pv. tagetis
KEGG pathway psyi00626
Class: Metabolism > Xenobiotics biodegradation and metabolism
